One subsystem of EMBL GEMs Enterobacter hormaechei subsp steigerwaltii DSM 16691, a genome-scale metabolic model of Enterobacter hormaechei subsp steigerwaltii DSM 16691: 24 reactions and 23 genes.
The model file names no subsystems; reactions are grouped by the subsystem or pathway that their identifiers have in BiGG, VMH, KEGG or MetaCyc, so a group may be only a fragment of its pathway.

1. Phosphoribosylaminoimidazole carboxylase (mutase rxn), EC 5.4.99.18
   5-amino-1-(5-phospho-D-ribosyl)imidazole-4-carboxylate <=> 5-phosphoribosyl-5-carboxyaminoimidazole  (cytosol)
   Genes: purE [WP_006809824_1]

2. Aspartate carbamoyltransferase, EC 2.1.3.2
   L-Aspartate + Carbamoyl phosphate => N-Carbamoyl-L-aspartate + H+ + Phosphate  (cytosol)
   Genes: WP_033487898.1 or (pyrI [WP_003863370_1] and WP_033487898.1)

3. Dihydroorotase, EC 3.5.2.3
   (S)-Dihydroorotate + H2O <=> N-Carbamoyl-L-aspartate + H+  (cytosol)
   Genes: WP_017384740.1

4. CTP synthase (glutamine), EC 6.3.4.2
   ATP + L-Glutamine + H2O + UTP => ADP + CTP + L-Glutamate + 2 H+ + Phosphate  (cytosol)
   Genes: pyrG [WP_003862718_1] or WP_033487222.1

5. Dihydoorotic acid dehydrogenase (quinone8)
   (S)-Dihydroorotate + Ubiquinone-8 => Orotate + Ubiquinol-8  (cytosol)
   Genes: WP_015570907.1

6. Orotate phosphoribosyltransferase, EC 2.4.2.10
   Orotidine 5'-phosphate + Diphosphate <=> Orotate + 5-Phospho-alpha-D-ribose 1-diphosphate  (cytosol)
   Genes: WP_015570043.1

7. Glutamine phosphoribosyldiphosphate amidotransferase, EC 2.4.2.14
   L-Glutamine + H2O + 5-Phospho-alpha-D-ribose 1-diphosphate => L-Glutamate + Diphosphate + 5-Phospho-beta-D-ribosylamine  (cytosol)
   Genes: purF [WP_006811407_1]

8. Phosphoribosylglycinamide synthase, EC 6.3.4.13
   ATP + Glycine + 5-Phospho-beta-D-ribosylamine <=> ADP + N1-(5-Phospho-D-ribosyl)glycinamide + H+ + Phosphate  (cytosol)
   Genes: WP_015569963.1

9. Phosphoribosylglycinamide formyltransferase, EC 2.1.2.2
   10-Formyltetrahydrofolate + N1-(5-Phospho-D-ribosyl)glycinamide <=> N2-Formyl-N1-(5-phospho-D-ribosyl)glycinamide + H+ + 5,6,7,8-Tetrahydrofolate  (cytosol)
   Genes: purN [WP_006811493_1]

10. Phosphoribosylformylglycinamidine synthase, EC 6.3.5.3
   ATP + N2-Formyl-N1-(5-phospho-D-ribosyl)glycinamide + L-Glutamine + H2O => ADP + 2-(Formamido)-N1-(5-phospho-D-ribosyl)acetamidine + L-Glutamate + H+ + Phosphate  (cytosol)
   Genes: WP_023295163.1

11. Phosphoribosylaminoimidazole synthase, EC 6.3.3.1
   ATP + 2-(Formamido)-N1-(5-phospho-D-ribosyl)acetamidine => ADP + 5-amino-1-(5-phospho-D-ribosyl)imidazole + 2 H+ + Phosphate  (cytosol)
   Genes: WP_017383509.1

12. Phosphoribosylaminoimidazole carboxylase, EC 6.3.4.18
   5-amino-1-(5-phospho-D-ribosyl)imidazole + ATP + Bicarbonate => 5-phosphoribosyl-5-carboxyaminoimidazole + ADP + H+ + Phosphate  (cytosol)
   Genes: WP_003858922.1

13. Phosphoribosylaminoimidazolecarboxamide formyltransferase, EC 2.1.2.3
   10-Formyltetrahydrofolate + 5-Amino-1-(5-Phospho-D-ribosyl)imidazole-4-carboxamide <=> 5-Formamido-1-(5-phospho-D-ribosyl)imidazole-4-carboxamide + 5,6,7,8-Tetrahydrofolate  (cytosol)
   Genes: WP_023295751.1

14. IMP cyclohydrolase, EC 3.5.4.10
   H2O + IMP <=> 5-Formamido-1-(5-phospho-D-ribosyl)imidazole-4-carboxamide  (cytosol)
   Genes: WP_023295751.1

15. GAR transformylase-T, EC 2.1.2.-
   ATP + Formate + N1-(5-Phospho-D-ribosyl)glycinamide => ADP + N2-Formyl-N1-(5-phospho-D-ribosyl)glycinamide + H+ + Phosphate  (cytosol)
   Genes: WP_033486804.1

16. Dihydroorotic acid (menaquinone-8)
   (S)-Dihydroorotate + Menaquinone 8 => Menaquinol 8 + Orotate  (cytosol)
   Genes: WP_015570907.1

17. Orotidine-5'-phosphate decarboxylase, EC 4.1.1.23
   H+ + Orotidine 5'-phosphate => CO2 + UMP  (cytosol)
   Genes: WP_032648497.1

18. Phosphoribosylaminoimidazolesuccinocarboxamide synthase, EC 6.3.2.6
   5-amino-1-(5-phospho-D-ribosyl)imidazole-4-carboxylate + L-Aspartate + ATP => (S)-2-[5-Amino-1-(5-phospho-D-ribosyl)imidazole-4-carboxamido]succinate + ADP + H+ + Phosphate  (cytosol)
   Genes: purC [WP_001171626_1]

19. Adenylosuccinate lyase, EC 4.3.2.2
   (S)-2-[5-Amino-1-(5-phospho-D-ribosyl)imidazole-4-carboxamido]succinate <=> 5-Amino-1-(5-Phospho-D-ribosyl)imidazole-4-carboxamide + Fumarate  (cytosol)
   Genes: WP_017693620.1

20. Adenylsuccinate lyase, EC 4.3.2.2
   N6-(1,2-Dicarboxyethyl)-AMP <=> AMP + Fumarate  (cytosol)
   Genes: WP_017693620.1

21. Adenylosuccinate synthase, EC 6.3.4.4
   L-Aspartate + GTP + IMP => N6-(1,2-Dicarboxyethyl)-AMP + GDP + 2 H+ + Phosphate  (cytosol)
   Genes: WP_003855997.1

22. GMP reductase, EC 1.7.1.7
   GMP + 2 H+ + NADPH => IMP + NADP+ + Ammonium  (cytosol)
   Genes: WP_017383777.1

23. IMP dehydrogenase, EC 1.1.1.205
   H2O + IMP + NAD+ => H+ + NADH + Xanthosine 5'-phosphate  (cytosol)
   Genes: guaB [WP_003860601_1]

24. GMP synthase, EC 6.3.5.2
   ATP + L-Glutamine + H2O + Xanthosine 5'-phosphate => AMP + L-Glutamate + GMP + 2 H+ + Diphosphate  (cytosol)
   Genes: guaA [WP_006811514_1]

Genes: WP_017693620.1, WP_003855997.1, WP_023295751.1, WP_003858922.1, purE, WP_033487898.1, pyrI, pyrG, WP_033487222.1, WP_015570907.1, WP_017384740.1, purN, WP_033486804.1, purF, WP_017383777.1, guaA, guaB, WP_032648497.1, WP_015570043.1, WP_015569963.1, WP_017383509.1, purC, WP_023295163.1

Subsystem: Purine and Pyrimidine Biosynthesis